Pyrimidine metabolism in Limosilactobacillus fermentum
Subsystem of Lactobacillus fermentum strain 103 (Tjmoutinho/Lactobacillus), a genome-scale metabolic model of Limosilactobacillus fermentum. It holds 42 reactions and 41 genes.
The model file names no subsystems; reactions are grouped by the subsystem or pathway that their identifiers have in BiGG, VMH, KEGG or MetaCyc, so a group may be only a fragment of its pathway.

1. ATP:CMP phosphotransferase (rxn00364_c), EC 2.7.4.14, 2.7.4.25
   ATP + CMP + H+ <-> ADP + CDP  (cytosol)
   Genes: 1613_._167_._peg_._143

2. 2'-Deoxycytidine diphosphate:oxidized-thioredoxin 2'-oxidoreductase (rxn06076_c), EC 1.17.4.1
   CDP + trdrd -> H2O + dCDP + trdox  (cytosol)
   Genes: (1613_._167_._peg_._1102 or 1613_._167_._peg_._1103 or 1613_._167_._peg_._575) and (1613_._167_._peg_._1104 or 1613_._167_._peg_._574) and (1613_._167_._peg_._1105 or 1613_._167_._peg_._2186)

3. ATP:dCDP phosphotransferase (rxn01673_c), EC 2.7.4.6
   ATP + dCDP <-> ADP + dCTP  (cytosol)
   Genes: 1613_._167_._peg_._891

4. ATP:dCMP phosphotransferase (rxn01219_c), EC 2.7.4.14, 2.7.4.25
   ATP + H+ + dCMP <-> ADP + dCDP  (cytosol)
   Genes: 1613_._167_._peg_._143

5. NADPH:oxidized-thioredoxin oxidoreductase (rxn05289_c), EC 1.6.4.5, 1.8.1.9
   NADPH + H+ + trdox <-> NADP + trdrd  (cytosol)
   Genes: 1613_._167_._peg_._197 or 1613_._167_._peg_._507

6. 2'-Deoxyuridine 5'-triphosphate:oxydized-thioredoxin 2'-oxidoreductase (rxn05235_c), EC 1.17.4.2
   CTP + trdrd -> H2O + dCTP + trdox  (cytosol)
   Genes: 1613_._167_._peg_._1066

7. 2'-Deoxyuridine 5'-triphosphate:oxydized-thioredoxin 2'-oxidoreductase (rxn05236_c), EC 1.17.4.2
   UTP + trdrd -> H2O + dUTP + trdox  (cytosol)
   Genes: 1613_._167_._peg_._1066

8. ATP:dUDP phosphotransferase (rxn01678_c), EC 2.7.4.6
   ATP + dUDP <-> ADP + dUTP  (cytosol)
   Genes: 1613_._167_._peg_._891

9. dUTP nucleotidohydrolase (rxn01519_c), EC 3.6.1.19, 3.6.1.23
   H2O + dUTP -> PPi + 2 H+ + dUMP  (cytosol)
   Genes: 1613_._167_._peg_._599 or 1613_._167_._peg_._1784

10. ATP:deoxyuridine 5'-phosphotransferase (rxn01518_c), EC 2.7.1.21
   ATP + Deoxyuridine <-> ADP + H+ + dUMP  (cytosol)
   Genes: 1613_._167_._peg_._250

11. ATP:dUMP phosphotransferase (rxn01517_c), EC 2.7.4.4, 2.7.4.9
   ATP + H+ + dUMP <-> ADP + dUDP  (cytosol)
   Genes: 1613_._167_._peg_._1558

12. 5,10-Methylenetetrahydrofolate:dUMP C-methyltransferase (rxn01520_c), EC 2.1.1.45
   5-10-Methylenetetrahydrofolate + dUMP -> dTMP + Dihydrofolate  (cytosol)
   Genes: 1613_._167_._peg_._151

13. ATP:thymidine 5'-phosphotransferase (rxn01143_c), EC 2.7.1.21
   ATP + Thymidine <-> ADP + H+ + dTMP  (cytosol)
   Genes: 1613_._167_._peg_._250

14. ATP:dTMP phosphotransferase (rxn01513_c), EC 2.7.4.12, 2.7.4.13, 2.7.4.9
   ATP + H+ + dTMP <-> ADP + dTDP  (cytosol)
   Genes: 1613_._167_._peg_._566

15. ATP:dTDP phosphotransferase (rxn01512_c), EC 2.7.4.6
   ATP + dTDP <-> ADP + TTP  (cytosol)
   Genes: 1613_._167_._peg_._891

16. 2'-Deoxyuridine 5'-diphosphate:oxidized-thioredoxin 2'-oxidoreductase (rxn06075_c), EC 1.17.4.1
   UDP + trdrd -> H2O + dUDP + trdox  (cytosol)
   Genes: (1613_._167_._peg_._1102 or 1613_._167_._peg_._1103 or 1613_._167_._peg_._575) and (1613_._167_._peg_._1104 or 1613_._167_._peg_._574) and (1613_._167_._peg_._1105 or 1613_._167_._peg_._2186)

17. ATP:CDP phosphotransferase (rxn00409_c), EC 2.7.4.6
   ATP + CDP <-> ADP + CTP  (cytosol)
   Genes: 1613_._167_._peg_._891

18. UTP:ammonia ligase(ADP-forming) (rxn00410_c), EC 6.3.4.2
   ATP + NH3 + UTP <-> ADP + Phosphate + CTP + 2 H+  (cytosol)
   Genes: 1613_._167_._peg_._475 or 1613_._167_._peg_._1173

19. Cytosine aminohydrolase (rxn00717_c), EC 3.5.4.1
   H2O + H+ + Cytosine -> NH3 + Uracil  (cytosol)
   Genes: 1613_._167_._peg_._2058

20. 5,6-Dihydrouracil:NAD+ oxidoreductase (rxn00719_c), EC 1.3.1.1
   NAD + Hydrouracil <-> NADH + H+ + Uracil  (cytosol)
   Genes: 1613_._167_._peg_._1343

21. uracil hydro-lyase (adding D-ribose 5-phosphate;pseudouridine-5'-phosphate-forming) (rxn00776_c), EC 3.2.-.-, 4.2.1.70
   Uracil + ribose-5-phosphate -> H2O + Pseudouridine 5'-phosphate  (cytosol)
   Genes: 1613_._167_._peg_._1285 and 1613_._167_._peg_._138

22. UMP:diphosphate phospho-alpha-D-ribosyltransferase (rxn00711_c), EC 2.4.2.9
   Uracil + PRPP -> PPi + H+ + UMP  (cytosol)
   Genes: 1613_._167_._peg_._1982 and 1613_._167_._peg_._245

23. GTP:uridine 5'-phosphotransferase (rxn00713_c), EC 2.7.1.48
   GTP + Uridine <-> GDP + H+ + UMP  (cytosol)
   Genes: 1613_._167_._peg_._972

24. ATP:UMP phosphotransferase (rxn00119_c), EC 2.7.4.14, 2.7.4.22, 2.7.4.4
   ATP + H+ + UMP <-> ADP + UDP  (cytosol)
   Genes: 1613_._167_._peg_._1744 or 1613_._167_._peg_._1558

25. ATP:uridine 5'-phosphotransferase (rxn00709_c), EC 2.7.1.48
   ATP + Uridine <-> ADP + H+ + UMP  (cytosol)
   Genes: 1613_._167_._peg_._972

26. ITP:uridine 5'-phosphotransferase (rxn00715_c), EC 2.7.1.48
   ITP + Uridine <-> H+ + IDP + UMP  (cytosol)
   Genes: 1613_._167_._peg_._972

27. ITP:cytidine 5'-phosphotransferase (rxn00707_c), EC 2.7.1.48
   ITP + Cytidine <-> CMP + H+ + IDP  (cytosol)
   Genes: 1613_._167_._peg_._143

28. dCMP aminohydrolase (rxn01217_c), EC 3.5.4.12
   H2O + H+ + dCMP -> NH3 + dUMP  (cytosol)
   Genes: 1613_._167_._peg_._1438

29. Orotidine-5'-phosphate:diphosphate phospho-alpha-D-ribosyl-transferase (rxn01362_c), EC 2.4.2.10
   PRPP + Orotate -> PPi + H+ + Orotidylic acid  (cytosol)
   Genes: 1613_._167_._peg_._1980 or 1613_._167_._peg_._631

30. orotidine-5'-phosphate carboxy-lyase (UMP-forming) (rxn00710_c), EC 4.1.1.23
   H+ + Orotidylic acid -> CO2 + UMP  (cytosol)
   Genes: 1613_._167_._peg_._1981

31. (S)-Dihydroorotate amidohydrolase (rxn01465_c), EC 3.5.2.3
   H2O + S-Dihydroorotate <-> H+ + N-Carbamoyl-L-aspartate  (cytosol)
   Genes: 1613_._167_._peg_._1625

32. GTP:cytidine 5'-phosphotransferase (rxn00369_c), EC 2.7.1.-, 2.7.1.48
   GTP + Cytidine <-> GDP + CMP + H+  (cytosol)
   Genes: 1613_._167_._peg_._972

33. 5-Methylcytosine aminohydrolase (rxn01025_c), EC 3.5.4.1
   H2O + H+ + 5-Methylcytosine -> NH3 + Thymine  (cytosol)
   Genes: 1613_._167_._peg_._2058

34. 5,6-Dihydrothymine:NAD+ oxidoreductase (rxn01027_c), EC 1.3.1.1
   NAD + Dihydrothymine <-> NADH + H+ + Thymine  (cytosol)
   Genes: 1613_._167_._peg_._1343

35. hydrogen-carbonate:L-glutamine amido-ligase (ADP-forming, carbamate-phosphorylating) (rxn00414_c), EC 6.3.5.5
   H2O + 2 ATP + L-Glutamine + H2CO3 -> 2 ADP + Phosphate + L-Glutamate + 2 H+ + Carbamoylphosphate  (cytosol)
   Genes: (1613_._167_._peg_._1286 or 1613_._167_._peg_._1624 or 1613_._167_._peg_._326) and (1613_._167_._peg_._1287 or 1613_._167_._peg_._1623 or 1613_._167_._peg_._325)

36. Carbamoyl-phosphate:L-aspartate carbamoyltransferase (rxn01018_c), EC 2.1.3.2
   L-Aspartate + Carbamoylphosphate -> Phosphate + H+ + N-Carbamoyl-L-aspartate  (cytosol)
   Genes: 1613_._167_._peg_._1626

37. ATP:cytidine 5'-phosphotransferase (rxn00365_c), EC 2.7.1.-, 2.7.1.213, 2.7.1.48
   ATP + Cytidine <-> ADP + CMP + H+  (cytosol)
   Genes: 1613_._167_._peg_._972

38. Deoxycytidine aminohydrolase (rxn01800_c), EC 3.5.4.14, 3.5.4.5
   H2O + H+ + Deoxycytidine -> NH3 + Deoxyuridine  (cytosol)
   Genes: 1613_._167_._peg_._1550

39. Cytidine aminohydrolase (rxn01368_c), EC 3.5.4.5
   H2O + H+ + Cytidine -> NH3 + Uridine  (cytosol)
   Genes: 1613_._167_._peg_._1550

40. ATP:UDP phosphotransferase (rxn00117_c), EC 2.7.4.6
   ATP + UDP <-> ADP + UTP  (cytosol)
   Genes: 1613_._167_._peg_._891

41. UTP:L-glutamine amido-ligase (ADP-forming) (rxn00412_c), EC 6.3.4.2
   H2O + ATP + L-Glutamine + UTP -> ADP + Phosphate + L-Glutamate + CTP + 2 H+  (cytosol)
   Genes: 1613_._167_._peg_._475 or 1613_._167_._peg_._1173

42. UTP:cytidine 5'-phosphotransferase (rxn00368_c), EC 2.7.1.48
   UTP + Cytidine <-> UDP + CMP + H+  (cytosol)
   Genes: 1613_._167_._peg_._972